Zobellia_galactanivorans_SEED_model (sandialabs/RetSynth): Fatty acid elongation
Organism: Zobellia galactanivorans
18 reactions and 5 genes.
The model file names no subsystems; reactions are grouped by the subsystem or pathway that their identifiers have in BiGG, VMH, KEGG or MetaCyc, so a group may be only a fragment of its pathway.

- (S)-3-Hydroxytetradecanoyl-CoA <=> H2O + (2E)-Tetradecenoyl-CoA in the cytosol_0. (S)-3-Hydroxytetradecanoyl-CoA hydro-lyase (EC 4.2.1.74), encoded by kb|g.27051.CDS.1456 or kb|g.27051.CDS.1093.
- Lauroyl-CoA + Acetyl-CoA <=> CoA + 3-Oxotetradecanoyl-CoA in the cytosol_0. Lauroyl-CoA:acetyl-CoA C-acyltransferase (EC 2.3.1.16), encoded by kb|g.27051.CDS.486.
- NAD + (S)-3-Hydroxytetradecanoyl-CoA <=> H+ + NADH + 3-Oxotetradecanoyl-CoA in the cytosol_0. (S)-3-Hydroxytetradecanoyl-CoA:NAD+ oxidoreductase (EC 1.1.1.35), encoded by kb|g.27051.CDS.622 and kb|g.27051.CDS.622.
- (S)-Hydroxydecanoyl-CoA + NAD <=> H+ + NADH + 3-Oxodecanoyl-CoA in the cytosol_0. (S)-Hydroxydecanoyl-CoA:NAD+ oxidoreductase (EC 1.1.1.35), encoded by kb|g.27051.CDS.622 and kb|g.27051.CDS.622.
- Octanoyl-CoA + Acetyl-CoA <=> 3-Oxodecanoyl-CoA + CoA in the cytosol_0. Octanoyl-CoA:acetyl-CoA C-acyltransferase (EC 2.3.1.16), encoded by kb|g.27051.CDS.486.
- (S)-Hydroxydecanoyl-CoA <=> H2O + (2E)-Decenoyl-CoA in the cytosol_0. (S)-Hydroxydecanoyl-CoA hydro-lyase (EC 4.2.1.74), encoded by kb|g.27051.CDS.1456 or kb|g.27051.CDS.1093.
- (S)-3-Hydroxydodecanoyl-CoA <=> (2E)-Dodecenoyl-CoA + H2O in the cytosol_0. (S)-3-Hydroxydodecanoyl-CoA hydro-lyase (EC 4.2.1.74), encoded by kb|g.27051.CDS.1456 or kb|g.27051.CDS.1093.
- Hexanoyl-CoA + Acetyl-CoA <=> 3-Oxooctanoyl-CoA + CoA in the cytosol_0. Hexanoyl-CoA:acetyl-CoA C-acyltransferase (EC 2.3.1.16), encoded by kb|g.27051.CDS.486.
- (S)-Hydroxyoctanoyl-CoA + NAD <=> H+ + NADH + 3-Oxooctanoyl-CoA in the cytosol_0. (S)-Hydroxyoctanoyl-CoA:NAD+ oxidoreductase (EC 1.1.1.35), encoded by kb|g.27051.CDS.622 and kb|g.27051.CDS.622.
- NAD + (S)-3-Hydroxyhexadecanoyl-CoA <=> H+ + 3-Oxopalmitoyl-CoA + NADH in the cytosol_0. (S)-3-Hydroxyhexadecanoyl-CoA:NAD+ oxidoreductase (EC 1.1.1.35), encoded by kb|g.27051.CDS.622 and kb|g.27051.CDS.622.
- Myristoyl-CoA + Acetyl-CoA <=> 3-Oxopalmitoyl-CoA + CoA in the cytosol_0. myristoyl-CoA:acetylCoA C-myristoyltransferase (EC 2.3.1.16), encoded by kb|g.27051.CDS.486.
- (S)-3-Hydroxydodecanoyl-CoA + NAD <=> H+ + NADH + 3-Oxododecanoyl-CoA in the cytosol_0. (S)-3-Hydroxydodecanoyl-CoA:NAD+ oxidoreductase (EC 1.1.1.35), encoded by kb|g.27051.CDS.622 and kb|g.27051.CDS.622.
- Decanoyl-CoA + Acetyl-CoA <=> 3-Oxododecanoyl-CoA + CoA in the cytosol_0. Decanoyl-CoA:acetyl-CoA C-acyltransferase (EC 2.3.1.16), encoded by kb|g.27051.CDS.486.
- (S)-Hydroxyhexanoyl-CoA <=> H2O + (2E)-Hexenoyl-CoA in the cytosol_0. (S)-Hydroxyhexanoyl-CoA hydro-lyase (EC 4.2.1.74), encoded by kb|g.27051.CDS.1456 or kb|g.27051.CDS.1093.
- Butyryl-CoA + Acetyl-CoA <=> CoA + 3-Oxohexanoyl-CoA in the cytosol_0. Acetyl-CoA:acetyl-CoA C-acetyltransferase (EC 2.3.1.16), encoded by kb|g.27051.CDS.486 or (kb|g.27051.CDS.486 or kb|g.27051.CDS.998).
- NAD + (S)-Hydroxyhexanoyl-CoA <=> H+ + NADH + 3-Oxohexanoyl-CoA in the cytosol_0. (S)-Hydroxyhexanoyl-CoA:NAD+ oxidoreductase (EC 1.1.1.35), encoded by kb|g.27051.CDS.622 and kb|g.27051.CDS.622.
- (S)-3-Hydroxyhexadecanoyl-CoA <=> (2E)-Hexadecenoyl-CoA + H2O in the cytosol_0. (S)-3-Hydroxyhexadecanoyl-CoA hydro-lyase (EC 4.2.1.74), encoded by kb|g.27051.CDS.1456 or kb|g.27051.CDS.1093.
- (S)-Hydroxyoctanoyl-CoA <=> H2O + (2E)-Octenoyl-CoA in the cytosol_0. (S)-Hydroxyoctanoyl-CoA hydro-lyase (EC 4.2.1.74), encoded by kb|g.27051.CDS.1456 or kb|g.27051.CDS.1093.